Ether lipid metabolism in Coxiella burnetii (strain RSA 331 / Henzerling II)
Subsystem of Path2Models BMID000000140478, a genome-scale metabolic model of Coxiella burnetii (strain RSA 331 / Henzerling II). It holds 5 reactions and 2 genes.
The model assigns no subsystems; reactions are grouped by the KEGG pathway of their KEGG reaction, so a group may be only a fragment of its pathway. Arrows are two-way because the pipeline did not curate directions.

reaction | equation | compartment | EC | gene rule | PMID
MNXR59623_i: 1-Acyl-glycerone-3-phosphate:long-chain-alcohol O-3-phospho-2-oxopropanyltransferase | 1-acylglycerone 3-phosphate + fatty alcohol <=> Long-chain acid anion + O-alkylglycerone phosphate | intracellular | 2.5.1.26 | COXBURSA331_A2176 | -
MNXR47457_i: Plasmanylcholine 2-acylhydrolase | 1-alkyl-sn-glycero-3-phosphocholine + fatty acid anion <=> 2-acyl-1-alkyl-sn-glycero-3-phosphocholine + H2O | intracellular | 3.1.1.4 | COXBURSA331_A0598 | -
MNXR7814_i: Acyl-CoA:1-alkyl-sn-glycero-3-phosphocholine O-acyltransferase | 1-alkyl-sn-glycero-3-phosphocholine + acyl-CoA <=> CoA + 2-acyl-1-alkyl-sn-glycero-3-phosphocholine | intracellular | 2.3.1.23, 2.3.1.63 | COXBURSA331_A0598 | -
MNXR36416_i: Plasmenylethanolamine 2-acylhydrolase | 1-(alk-1-enyl)-sn-glycero-3-phosphoethanolamine + fatty acid anion <=> 1-(alk-1-enyl)-2-acyl-sn-glycero-3-phosphoethanolamine + H2O | intracellular | 3.1.1.4 | COXBURSA331_A0598 | -
MNXR26371_i: Acyl-CoA:1-alkenylglycerophosphoethanolamine O-acyltransferase | CoA + 1-(alk-1-enyl)-2-acyl-sn-glycero-3-phosphoethanolamine <=> acyl-CoA + 1-(alk-1-enyl)-sn-glycero-3-phosphoethanolamine | intracellular | 2.3.1.121 | COXBURSA331_A0598 | -